Path2Models BMID000000140732: Benzoxazinoid biosynthesis
Organism: Methanococcus maripaludis (strain C5 / ATCC BAA-1333)
1 reaction and 3 genes.
The model assigns no subsystems; reactions are grouped by the KEGG pathway of their KEGG reaction, so a group may be only a fragment of its pathway. Arrows are two-way because the pipeline did not curate directions.

reaction | equation | compartment | EC | gene rule | PMID
MNXR5141_i: (1S,2R)-1-C-(indol-3-yl)glycerol 3-phosphate D-glyceraldehyde-3-phosphate-lyase | indole + D-glyceraldehyde 3-phosphate <-> (1S,2R)-1-C-(indol-3-yl)glycerol 3-phosphate(2-) | intracellular | 4.1.2.8, 4.2.1.20 | trpA [MmarC5_0592] or MetaCyc_GJ2R_603_MONOMER or MetaCyc_GJ2R_604_MONOMER | -

Genes: trpA, MetaCyc_GJ2R_603_MONOMER, MetaCyc_GJ2R_604_MONOMER